Organism: Escherichia coli O157:H7 str. Sakai
Category: Metabolite Pathway / Metabolic
Propagated by homology from SMP0002088

Summary:
Purine ribonucleoside degradation leads to the production of alpha-D-ribose-1-phosphate. Xanthosine is transported into the cytosol through a xapB. Once in the cytosol xanthosine interacts with phosphate through a xanthosine phosphorylase resulting in the release of a xanthine and a alpha-D-ribose-1-phosphate. Adenosine is transported through a nupC or a nupG transporter, once inside the cytosol it can either react with a phosphate through a adenosine phosphorylase resultin in the release of a adenine and an alpha-D-ribose-1-phosphate. Adenosine reacts with water and hydrogen ion through a adenosine deaminase resulting in the release of ammonium and inosine. Inosine reacts with phosphate through a inosine phosphorylase resulting in the release of a hypoxanthine and an alpha-D-ribose-1-phosphate. Guanosine reacts with a phosphate through a guanosine phosphorylase resulting in the release of a guanine and a alpha-D-ribose-1-phosphate.

References:
PMID 1714590, PMID 7610040, PMID 9278503, PMID 16738553, PMID 6396164, PMID 3886014, PMID 6324103, PMID 1998686, PMID 9097039, PMID 7559336, PMID 17151449, PMID 15808857, PMID 3311747

Pathway: Purine Ribonucleosides Degradation (SMP0501421)